Tyrosine, Tryptophan, and Phenylalanine Metabolism in an organism or community that the file does not name
Subsystem of SRR9275132.asm1 (Gibbons-Lab/2021_microbiome_course_data), a genome-scale metabolic model of an organism or community that the file does not name. It holds 21 reactions and 37 genes.
The model file names no subsystems; reactions are grouped by the subsystem or pathway that their identifiers have in BiGG, VMH, KEGG or MetaCyc, so a group may be only a fragment of its pathway.

1. Aldehyde dehydrogenase  indole 3 acetaldehyde  NADP (ALDD20y), EC 1.2.1.5
   H2O + Indole 3 acetaldehyde + NADP+ → 2 H+ + Indole 3 acetate + NADPH  (cytosol)
   Genes: k141_932_32

2. 3-deoxy-D-arabino-heptulosonate 7-phosphate synthetase (DDPA), EC 2.5.1.54
   D-Erythrose 4-phosphate + H2O + Phosphoenolpyruvate → 2-Dehydro-3-deoxy-D-arabino-heptonate 7-phosphate + Phosphate  (cytosol)
   Genes: k141_1029_2 or k141_284_32 or k141_524_6 or k141_715_5

3. 3-dehydroquinate synthase (DHQS), EC 4.2.3.4
   2-Dehydro-3-deoxy-D-arabino-heptonate 7-phosphate → 3-Dehydroquinate + Phosphate  (cytosol)
   Genes: k141_836_6 or k141_847_226 or k141_865_2

4. 3-dehydroquinate dehydratase, irreversible (DHQTi), EC 4.2.1.10
   3-Dehydroquinate → 3-Dehydroshikimate + H2O  (cytosol)
   Genes: k141_382_3 or k141_386_25 or k141_389_3 or k141_829_1 or k141_865_2

5. Shikimate dehydrogenase (SHK3Dr), EC 1.1.1.25, 1.1.1.282
   3-Dehydroshikimate + H+ + NADPH ⇌ NADP+ + Shikimate  (cytosol)
   Genes: k141_389_8 or k141_865_2 or k141_879_81

6. Shikimate kinase (SHKK), EC 2.7.1.71
   ATP + Shikimate → ADP + H+ + Shikimate 5-phosphate  (cytosol)
   Genes: k141_148_65 or k141_836_5 or k141_847_226 or k141_865_2

7. 3-phosphoshikimate 1-carboxyvinyltransferase (PSCVT), EC 2.5.1.19
   Phosphoenolpyruvate + Shikimate 5-phosphate ⇌ 5-O-(1-Carboxyvinyl)-3-phosphoshikimate + Phosphate  (cytosol)
   Genes: k141_323_2 or k141_847_219 or k141_865_2

8. Chorismate synthase (CHORS), EC 4.2.3.5
   5-O-(1-Carboxyvinyl)-3-phosphoshikimate → Chorismate + Phosphate  (cytosol)
   Genes: k141_433_1 or k141_879_77

9. Anthranilate synthase (ANS), EC 4.1.3.27
   Chorismate + L-Glutamine → Anthranilate + L-Glutamate + H+ + Pyruvate  (cytosol)
   Genes: k141_47_33 or k141_47_34 or (k141_47_32 and k141_47_34) or (k141_47_33 and k141_47_34)

10. Anthranilate phosphoribosyltransferase (ANPRT), EC 2.4.2.18
   Anthranilate + 5-Phospho-alpha-D-ribose 1-diphosphate → Diphosphate + N-(5-Phospho-D-ribosyl)anthranilate  (cytosol)
   Genes: k141_47_32 or k141_47_33 or k141_47_34

11. Phosphoribosylanthranilate isomerase (irreversible) (PRAIi), EC 5.3.1.24
   N-(5-Phospho-D-ribosyl)anthranilate → 1-(2-Carboxyphenylamino)-1-deoxy-D-ribulose 5-phosphate  (cytosol)
   Genes: k141_342_168 or k141_47_30 or k141_47_31

12. Indole-3-glycerol-phosphate synthase (IGPS), EC 4.1.1.48
   1-(2-Carboxyphenylamino)-1-deoxy-D-ribulose 5-phosphate + H+ → C'-(3-Indolyl)-glycerol 3-phosphate + CO2 + H2O  (cytosol)
   Genes: k141_47_31 or k141_47_33

13. Tryptophan synthase (indoleglycerol phosphate) (TRPS1), EC 4.2.1.20
   C'-(3-Indolyl)-glycerol 3-phosphate + L-Serine → Glyceraldehyde 3-phosphate + H2O + L-Tryptophan  (cytosol)
   Genes: k141_47_29 or k141_47_35 or (k141_47_29 and k141_47_35) or (k141_47_29 and k141_554_137) or (k141_47_29 and k141_47_35 and k141_554_137)

14. Tryptophan synthase (indoleglycerol phosphate) (TRPS3), EC 4.1.2.8, 4.2.1.20
   C'-(3-Indolyl)-glycerol 3-phosphate → Glyceraldehyde 3-phosphate + Indole  (cytosol)
   Genes: k141_47_29 or k141_47_35 or (k141_47_29 and k141_47_35)

15. Tryptophan synthase (indole) (TRPS2), EC 4.2.1.122, 4.2.1.20
   Indole + L-Serine → H2O + L-Tryptophan  (cytosol)
   Genes: k141_47_35 or k141_554_137 or (k141_47_29 and k141_47_35)

16. Phenylalanine transaminase (PHETA1), EC 2.6.1.1, 2.6.1.5, 2.6.1.57, 2.6.1.9
   2-Oxoglutarate + L-Phenylalanine ⇌ L-Glutamate + Phenylpyruvate  (cytosol)
   Genes: k141_1031_5 or k141_284_31 or k141_323_1 or k141_342_156 or k141_554_21 or k141_561_6 or k141_919_21

17. Tyrosine transaminase (TYRTA), EC 2.6.1.1, 2.6.1.5, 2.6.1.57, 2.6.1.9
   2-Oxoglutarate + L-Tyrosine ⇌ 3-(4-Hydroxyphenyl)pyruvate + L-Glutamate  (cytosol)
   Genes: k141_1031_5 or k141_284_31 or k141_323_1 or k141_342_156 or k141_554_21 or k141_561_6 or k141_919_21

18. Tyrosine transaminase  irreversible (TYRTAi), EC 2.6.1.1, 2.6.1.5, 2.6.1.57, 2.6.1.9
   3-(4-Hydroxyphenyl)pyruvate + L-Glutamate → 2-Oxoglutarate + L-Tyrosine  (cytosol)
   Genes: k141_1031_5 or k141_554_21 or k141_919_21

19. Chorismate mutase (CHORM), EC 5.4.99.5
   Chorismate → Prephenate  (cytosol)
   Genes: k141_1029_2 or k141_284_32 or k141_284_33

20. Prephenate dehydrogenase (PPND), EC 1.3.1.12
   NAD+ + Prephenate → 3-(4-Hydroxyphenyl)pyruvate + CO2 + NADH  (cytosol)
   Genes: k141_284_32 or k141_284_33 or k141_323_2

21. Prephenate dehydratase (PPNDH), EC 4.2.1.51, 4.2.1.91
   H+ + Prephenate → CO2 + H2O + Phenylpyruvate  (cytosol)
   Genes: k141_1029_2